One subsystem of MGYG000311580.gff (ParkinsonLab/ChickenGIT_modeling), a genome-scale metabolic model of an organism or community that the file does not name: 4 reactions and 3 genes.

1. D-erythrose 4-phosphate:NAD+ oxidoreductase, EC 1.2.1.72
   H2O + NAD + D-Erythrose4-phosphate <-> 2 H+ + NADH + 4-Phosphoerythronate  (cytosol)
   Genes: MGYG000311580_2_50057_49056

2. 3-Phosphoserine:2-oxoglutarate aminotransferase, EC 2.6.1.52
   2-Oxoglutarate + phosphoserine <-> L-Glutamate + 3-Phosphonooxypyruvate  (cytosol)
   Genes: MGYG000311580_8_18832_17765

3. O-Phospho-4-hydroxy-L-threonine:2-oxoglutarate aminotransferase, EC 2.6.1.52
   2-Oxoglutarate + 4-(Phosphonooxy)-threonine <-> L-Glutamate + 2-Oxo-3-hydroxy-4-phosphobutanoate  (cytosol)
   Genes: MGYG000311580_8_18832_17765

4. 1-Deoxy-D-xylulose-5-phosphate pyruvate-lyase (carboxylating), EC 2.2.1.7, 4.1.3.37
   Pyruvate + H+ + Glyceraldehyde3-phosphate -> CO2 + 1-deoxy-D-xylulose5-phosphate  (cytosol)
   Genes: MGYG000311580_22_10569_12260

Genes: MGYG000311580_2_50057_49056, MGYG000311580_8_18832_17765, MGYG000311580_22_10569_12260

Subsystem: pyridoxal 5'-phosphate biosynthesis I